One subsystem of AGORA2 Ureaplasma urealyticum 2608, a genome-scale metabolic model of Ureaplasma urealyticum 2608, version 2.01: 4 reactions and 5 genes.

1. acetate kinase, EC 2.7.2.1
   Acetate + ATP <=> Acetyl phosphate + ADP  (cytosol)
   Genes: US3_RS0101335 or WP_004026649.1
   MetaNetX MNXR390

2. phosphotransacetylase, EC 2.3.1.8
   Acetyl-CoA + hydrogenphosphate <=> Acetyl phosphate + Coenzyme A  (cytosol)
   Genes: US3_RS0102565
   MetaNetX MNXR4502

3. (R)-Acetoin racemase
   (R)-Acetoin <=> (S)-Acetoin  (cytosol)
   Genes: US3_RS0103300

4. S lactate acetaldehyde lyase formate forming
   L-lactate => Acetaldehyde + Formate  (cytosol)
   Genes: US3_RS0102115

Subsystem: Pyruvate metabolism